# Microbial metabolism in diverse environments - Burkholderia sp. YI23 (part 3 of 3)
KEGG pathway byi01120
Organism: Burkholderia sp. YI23 (Prokaryotes > Bacteria > Betaproteobacteria > Burkholderia)
Derived from the reference map by orthology, which does not show that the pathway is active here.

Further reactions
L-Threonine <=> Glycine. L-Threonine <=> Glycine + Acetaldehyde (R00751, EC 4.1.2.48). Catalysed by threonine aldolase: BYI23_A011040, BYI23_A018310.
L-Homoserine <=> L-Aspartate 4-semialdehyde. L-Homoserine + NAD+ <=> L-Aspartate 4-semialdehyde + NADH + H+ (R01773, EC 1.1.1.3). Catalysed by homoserine dehydrogenase: BYI23_A011860.
L-Homoserine <=> L-Aspartate 4-semialdehyde. L-Homoserine + NADP+ <=> L-Aspartate 4-semialdehyde + NADPH + H+ (R01775, EC 1.1.1.3). Catalysed by homoserine dehydrogenase: BYI23_A011860.
L-Homoserine <=> O-Succinyl-L-homoserine. Succinyl-CoA + L-Homoserine <=> CoA + O-Succinyl-L-homoserine (R01777, EC 2.3.1.46). Catalysed by homoserine O-acetyltransferase/O-succinyltransferase: BYI23_A000470, BYI23_C000660.
Androstenedione <=> Androsta-1,4-diene-3,17-dione. Androstenedione + Acceptor <=> Androsta-1,4-diene-3,17-dione + Reduced acceptor (R09884, EC 1.3.99.4). Catalysed by 3-oxosteroid 1-dehydrogenase: BYI23_C010760.
(S)-Lactaldehyde <=> (S)-Lactate. (S)-Lactaldehyde + NAD+ + H2O <=> (S)-Lactate + NADH + H+ (R01446, EC 1.2.1.22). Catalysed by lactaldehyde dehydrogenase / glycolaldehyde dehydrogenase: BYI23_C005900, BYI23_D011860.
L-Rhamnofuranose <=> L-Rhamnono-1,4-lactone. L-Rhamnofuranose + NAD+ <=> L-Rhamnono-1,4-lactone + NADH + H+ (R03942, EC 1.1.1.173). Catalysed by L-rhamnose 1-dehydrogenase: BYI23_B007530.
L-Rhamnonate <=> 2-Dehydro-3-deoxy-L-rhamnonate. L-Rhamnonate <=> 2-Dehydro-3-deoxy-L-rhamnonate + H2O (R03774, EC 4.2.1.90). Catalysed by L-rhamnonate dehydratase: BYI23_B007550.
2-Dehydro-3-deoxy-L-rhamnonate <=> 2,4-Diketo-3-deoxy-L-fuconate. 2-Dehydro-3-deoxy-L-rhamnonate + NAD+ <=> 2,4-Diketo-3-deoxy-L-fuconate + NADH + H+ (R11339, EC 1.1.1.401). Catalysed by 2-dehydro-3-deoxy-L-rhamnonate dehydrogenase (NAD+): BYI23_B004390, BYI23_B007570, BYI23_C012390, BYI23_D004990.
2,4-Diketo-3-deoxy-L-fuconate <=> (S)-Lactate. 2,4-Diketo-3-deoxy-L-fuconate + H2O <=> (S)-Lactate + Pyruvate (R10691, EC 3.7.1.26). Catalysed by 2,4-didehydro-3-deoxy-L-rhamnonate hydrolase: BYI23_B004380.
(4R,7R)-4-Isopropenyl-7-methyl-2-oxo-oxepanone <=> (3R)-6-Hydroxy-3-isopropenyl-heptanoate. (4R,7R)-4-Isopropenyl-7-methyl-2-oxo-oxepanone + H2O <=> (3R)-6-Hydroxy-3-isopropenyl-heptanoate (R06390, EC 3.1.1.83). Catalysed by epsilon-lactone hydrolase: BYI23_A002810, BYI23_C010570.
Cyclohexanone <=> epsilon-Caprolactone. Cyclohexanone + Oxygen + NADPH + H+ <=> epsilon-Caprolactone + NADP+ + H2O (R02231, EC 1.14.13.22). Catalysed by cyclohexanone monooxygenase: BYI23_D005580.
epsilon-Caprolactone <=> 6-Hydroxyhexanoic acid. epsilon-Caprolactone + H2O <=> 6-Hydroxyhexanoic acid (R03751, EC 3.1.1.17, 3.1.1.83). Catalysed by gluconolactonase: BYI23_B002640, BYI23_C003800, BYI23_C005760, BYI23_C005950, BYI23_C012410, BYI23_D003050; epsilon-lactone hydrolase: BYI23_A002810, BYI23_C010570.
6-Hydroxyhexanoic acid <=> Adipate semialdehyde. 6-Hydroxyhexanoic acid + NADP+ <=> Adipate semialdehyde + NADPH + H+ (R05231, EC 1.1.1.2). Catalysed by alcohol dehydrogenase (NADP+): BYI23_C006170.
4-Hydroxyphenylacetate <=> 3,4-Dihydroxyphenylacetate. 4-Hydroxyphenylacetate + Oxygen + NADH + H+ <=> 3,4-Dihydroxyphenylacetate + NAD+ + H2O (R02698, EC 1.14.14.9). Catalysed by 4-hydroxyphenylacetate 3-monooxygenase: BYI23_C002090, BYI23_C002900; flavin reductase (NADH): BYI23_A013770, BYI23_B005870.
N-Succinyl-LL-2,6-diaminoheptanedioate <=> LL-2,6-Diaminoheptanedioate. N-Succinyl-LL-2,6-diaminoheptanedioate + H2O <=> Succinate + LL-2,6-Diaminoheptanedioate (R02734, EC 3.5.1.18). Catalysed by succinyl-diaminopimelate desuccinylase: BYI23_A010470, BYI23_C004090.
LL-2,6-Diaminoheptanedioate <=> meso-2,6-Diaminoheptanedioate (R02735, EC 5.1.1.7). Catalysed by diaminopimelate epimerase: BYI23_A027170.
meso-2,6-Diaminoheptanedioate <=> L-Lysine. meso-2,6-Diaminoheptanedioate <=> L-Lysine + CO2 (R00451, EC 4.1.1.20). Catalysed by diaminopimelate decarboxylase: BYI23_A024100.
Vanillate <=> 3,4-Dihydroxybenzoate. Vanillate + Oxygen + NADH + H+ <=> 3,4-Dihydroxybenzoate + NAD+ + H2O + Formaldehyde (R05274, EC 1.14.13.82). Catalysed by vanillate monooxygenase ferredoxin subunit: BYI23_C002460, BYI23_C005390.
L-Fuculose 1-phosphate <=> (S)-Lactaldehyde + Glycerone phosphate. L-Fuculose 1-phosphate <=> Glycerone phosphate + (S)-Lactaldehyde (R02262, EC 4.1.2.17). Catalysed by L-fuculose-phosphate aldolase: BYI23_C002550, BYI23_C002660.
2-Hydroxycyclohexan-1-one <=> 1-Oxa-2-oxo-3-hydroxycycloheptane. NADPH + 2-Hydroxycyclohexan-1-one + H+ + Oxygen <=> NADP+ + 1-Oxa-2-oxo-3-hydroxycycloheptane + H2O (R06622, EC 1.14.13.22). Catalysed by cyclohexanone monooxygenase: BYI23_D005580.
2-Carboxy-2,5-dihydro-5-oxofuran-2-acetate <=> 3-Carboxy-cis,cis-muconate (R03307, EC 5.5.1.2). Catalysed by 3-carboxy-cis,cis-muconate cycloisomerase: BYI23_A010160, BYI23_B002460.
2-Carboxy-2,5-dihydro-5-oxofuran-2-acetate <=> 2-Oxo-2,3-dihydrofuran-5-acetate. 2-Carboxy-2,5-dihydro-5-oxofuran-2-acetate <=> 2-Oxo-2,3-dihydrofuran-5-acetate + CO2 (R03470, EC 4.1.1.44). Catalysed by 4-carboxymuconolactone decarboxylase: BYI23_A004420, BYI23_A010180, BYI23_C003200.
3-Hydroxy-3-(4-methylpent-3-en-1-yl)glutaryl-CoA <=> 7-Methyl-3-oxo-6-octenoyl-CoA. 3-Hydroxy-3-(4-methylpent-3-en-1-yl)glutaryl-CoA <=> 7-Methyl-3-oxo-6-octenoyl-CoA + Acetate (R08090, EC 4.1.3.4). Catalysed by hydroxymethylglutaryl-CoA lyase: BYI23_A000760, BYI23_A013120, BYI23_B006880, BYI23_D000460, BYI23_D010780, BYI23_D011760.
7-Methyl-3-oxo-6-octenoyl-CoA <=> 5-Methylhex-4-enoyl-CoA + Acetyl-CoA. 7-Methyl-3-oxo-6-octenoyl-CoA + CoA <=> 5-Methylhex-4-enoyl-CoA + Acetyl-CoA (R08091, EC 2.3.1.16). Catalysed by acetyl-CoA acyltransferase: BYI23_A003090.
(2E)-5-Methylhexa-2,4-dienoyl-CoA <=> 3-Hydroxy-5-methylhex-4-enoyl-CoA. (2E)-5-Methylhexa-2,4-dienoyl-CoA + H2O <=> 3-Hydroxy-5-methylhex-4-enoyl-CoA (R08093, EC 4.2.1.17). Catalysed by enoyl-CoA hydratase: BYI23_A023040, BYI23_C008090.
5-Methyl-3-oxo-4-hexenoyl-CoA <=> 3-Methylcrotonyl-CoA. 5-Methyl-3-oxo-4-hexenoyl-CoA + CoA <=> 3-Methylcrotonyl-CoA + Acetyl-CoA (R08095, EC 2.3.1.16). Catalysed by acetyl-CoA acyltransferase: BYI23_A003090.
(S)-Mandelate <=> (R)-Mandelate (R03791, EC 5.1.2.2). Catalysed by mandelate racemase: BYI23_C004200, mdlA (BYI23_D002240).
(S)-4-Hydroxymandelate <=> 4-Hydroxyphenylglyoxylate. (S)-4-Hydroxymandelate + Acceptor <=> 4-Hydroxyphenylglyoxylate + Reduced acceptor (R04160, EC 1.1.99.31). Catalysed by (S)-mandelate dehydrogenase: mdlB (BYI23_D002250).
4-Hydroxyphenylglyoxylate <=> 4-Hydroxybenzaldehyde. 4-Hydroxyphenylglyoxylate <=> 4-Hydroxybenzaldehyde + CO2 (R02672, EC 4.1.1.7). Catalysed by benzoylformate decarboxylase: BYI23_D002260.
(S)-4-Hydroxymandelate <=> (R)-4-Hydroxymandelate (R04161, EC 5.1.2.2). Catalysed by mandelate racemase: BYI23_C004200, mdlA.
Chloranil <=> Tetrachlorohydroquinone. Tetrachlorohydroquinone + NAD+ <=> Chloranil + NADH + H+ (R11585, EC 1.1.1.404). Catalysed by tetrachlorobenzoquinone reductase: BYI23_C004950, BYI23_D008340.
2-Chloromaleylacetate <=> 2-Maleylacetate. 2-Chloromaleylacetate + NADH <=> 2-Maleylacetate + NAD+ + Cl- (R05355, EC 1.3.1.32). Catalysed by maleylacetate reductase: BYI23_C005030, BYI23_C010700, BYI23_D005690, BYI23_D015890, BYI23_E003800.
2-Aminoethylphosphonate <=> Phosphonoacetaldehyde. 2-Aminoethylphosphonate + Pyruvate <=> Phosphonoacetaldehyde + L-Alanine (R04152, EC 2.6.1.37). Catalysed by 2-aminoethylphosphonate-pyruvate transaminase: BYI23_A006830.
O-Phospho-L-serine <=> 3-Phosphonooxypyruvate. O-Phospho-L-serine + 2-Oxoglutarate <=> 3-Phosphonooxypyruvate + L-Glutamate (R04173, EC 2.6.1.52). Catalysed by phosphoserine aminotransferase: BYI23_A019910.
2,3,4,5-Tetrahydrodipicolinate <=> (2S,4S)-4-Hydroxy-2,3,4,5-tetrahydrodipicolinate. 2,3,4,5-Tetrahydrodipicolinate + NAD+ + H2O <=> (2S,4S)-4-Hydroxy-2,3,4,5-tetrahydrodipicolinate + NADH + H+ (R04198, EC 1.17.1.8). Catalysed by 4-hydroxy-tetrahydrodipicolinate reductase: BYI23_A022040.
2,3,4,5-Tetrahydrodipicolinate <=> (2S,4S)-4-Hydroxy-2,3,4,5-tetrahydrodipicolinate. 2,3,4,5-Tetrahydrodipicolinate + NADP+ + H2O <=> (2S,4S)-4-Hydroxy-2,3,4,5-tetrahydrodipicolinate + NADPH + H+ (R04199, EC 1.17.1.8). Catalysed by 4-hydroxy-tetrahydrodipicolinate reductase: BYI23_A022040.
3-Chloro-cis,cis-muconate <=> Protoanemonin. 3-Chloro-cis,cis-muconate <=> Protoanemonin + Hydrochloric acid + CO2 (R05390, EC 5.5.1.1). Catalysed by muconate cycloisomerase: BYI23_A013730, BYI23_D002120.
Protoanemonin <=> cis-Acetylacrylate. Protoanemonin + H2O <=> cis-Acetylacrylate (R05510, EC 3.1.1.45). Catalysed by carboxymethylenebutenolidase: BYI23_A020410, BYI23_A027440, BYI23_B011200, BYI23_D011270, BYI23_E002430.
2-Bromomaleylacetate <=> 2-Maleylacetate. 2-Bromomaleylacetate + NADH + H+ <=> 2-Maleylacetate + NAD+ + Bromide (R07781, EC 1.3.1.32). Catalysed by maleylacetate reductase: BYI23_C005030, BYI23_C010700, BYI23_D005690, BYI23_D015890, BYI23_E003800.
2,3,4,5-Tetrahydrodipicolinate <=> N-Succinyl-2-L-amino-6-oxoheptanedioate. Succinyl-CoA + 2,3,4,5-Tetrahydrodipicolinate + H2O <=> CoA + N-Succinyl-2-L-amino-6-oxoheptanedioate (R04365, EC 2.3.1.117). Catalysed by 2,3,4,5-tetrahydropyridine-2,6-dicarboxylate N-succinyltransferase: BYI23_A010490.
N-Succinyl-LL-2,6-diaminoheptanedioate <=> N-Succinyl-2-L-amino-6-oxoheptanedioate. N-Succinyl-LL-2,6-diaminoheptanedioate + 2-Oxoglutarate <=> N-Succinyl-2-L-amino-6-oxoheptanedioate + L-Glutamate (R04475, EC 2.6.1.17). Catalysed by acetylornithine/N-succinyldiaminopimelate aminotransferase: BYI23_A005630; N-succinyldiaminopimelate aminotransferase: BYI23_A010500.
4-Carboxy-4-hydroxy-2-oxoadipate <=> (1E,3E)-4-Hydroxybuta-1,3-diene-1,2,4-tricarboxylate. 4-Carboxy-4-hydroxy-2-oxoadipate <=> (1E)-4-Oxobut-1-ene-1,2,4-tricarboxylate + H2O (R04478, EC 4.2.1.83). Catalysed by 4-oxalmesaconate hydratase: BYI23_B002540, BYI23_D009690.
cis-4-Carboxymethylenebut-2-en-4-olide <=> 2-Maleylacetate. cis-4-Carboxymethylenebut-2-en-4-olide + H2O <=> 2-Maleylacetate (R03893, EC 3.1.1.45). Catalysed by carboxymethylenebutenolidase: BYI23_A020410, BYI23_A027440, BYI23_B011200, BYI23_D011270, BYI23_E002430.
Ethanol <=> Acetaldehyde. Ethanol + 2 Ferricytochrome c <=> 2 Ferrocytochrome c + Acetaldehyde + 2 H+ (R05198, EC 1.1.2.8). Catalysed by alcohol dehydrogenase (cytochrome c): BYI23_B010140, BYI23_D007680.
2-Chloroethanol <=> Chloroacetaldehyde. 2-Chloroethanol + 2 Ferricytochrome c <=> Chloroacetaldehyde + 2 Ferrocytochrome c + 2 H+ (R05285, EC 1.1.2.8). Catalysed by alcohol dehydrogenase (cytochrome c): BYI23_B010140, BYI23_D007680.
Chloroacetaldehyde <=> Chloroacetic acid. Chloroacetaldehyde + NAD+ + H2O <=> Chloroacetic acid + NADH + H+ (R05286, EC 1.2.1.3). Catalysed by aldehyde dehydrogenase (NAD+): BYI23_A020160, badh, BYI23_B010500, BYI23_C009260, BYI23_C009740, BYI23_C010710, BYI23_C012180, BYI23_C012780, BYI23_D005810, BYI23_E003810.
Chloroacetic acid <=> Glycolate. Chloroacetic acid + H2O <=> Glycolate + Hydrochloric acid (R05287, EC 3.8.1.2, 3.8.1.3). Catalysed by 2-haloacid dehalogenase: BYI23_A010250, BYI23_A023270, BYI23_C009250, BYI23_C012870, BYI23_C013070, BYI23_D007210; haloacetate dehalogenase: BYI23_A000720, BYI23_C005070.
4-Methylmuconolactone <=> 3-Methyl-cis,cis-hexadienedioate (R05300, EC 5.5.1.1). Catalysed by muconate cycloisomerase: BYI23_A013730, BYI23_D002120.
trans-3-Chloro-2-propene-1-ol <=> trans-3-Chloroallyl aldehyde. trans-3-Chloro-2-propene-1-ol + NAD+ <=> trans-3-Chloroallyl aldehyde + NADH + H+ (R05233, EC 1.1.1.1). Catalysed by S-(hydroxymethyl)glutathione dehydrogenase / alcohol dehydrogenase: BYI23_A004960, BYI23_C000340, BYI23_C000650; alcohol dehydrogenase, propanol-preferring: BYI23_B006770.
trans-3-Chloroallyl aldehyde <=> trans-3-Chloroacrylic acid. trans-3-Chloroallyl aldehyde + H2O <=> trans-3-Chloroacrylic acid + 2 H+ (R05237, EC 1.2.1.3). Catalysed by aldehyde dehydrogenase (NAD+): BYI23_A020160, badh, BYI23_B010500, BYI23_C009260, BYI23_C009740, BYI23_C010710, BYI23_C012180, BYI23_C012780, BYI23_D005810, BYI23_E003810.
cis-3-Chloro-2-propene-1-ol <=> cis-3-Chloroallyl aldehyde. cis-3-Chloro-2-propene-1-ol + NAD+ <=> cis-3-Chloroallyl aldehyde + NADH + H+ (R05234, EC 1.1.1.1). Catalysed by S-(hydroxymethyl)glutathione dehydrogenase / alcohol dehydrogenase: BYI23_A004960, BYI23_C000340, BYI23_C000650; alcohol dehydrogenase, propanol-preferring: BYI23_B006770.
cis-3-Chloroallyl aldehyde <=> cis-3-Chloroacrylic acid. cis-3-Chloroallyl aldehyde + H2O <=> cis-3-Chloroacrylic acid + 2 H+ (R05238, EC 1.2.1.3). Catalysed by aldehyde dehydrogenase (NAD+): BYI23_A020160, badh, BYI23_B010500, BYI23_C009260, BYI23_C009740, BYI23_C010710, BYI23_C012180, BYI23_C012780, BYI23_D005810, BYI23_E003810.
4-Hydroxyphthalate <=> 3-Hydroxybenzoate. 4-Hydroxyphthalate <=> 3-Hydroxybenzoate + CO2 (R05375, EC 4.1.1.55). Catalysed by 4,5-dihydroxyphthalate decarboxylase: BYI23_B001670, BYI23_D008110, BYI23_D008200.
2-Hydroxy-1,4-benzoquinone <=> Benzene-1,2,4-triol. 2-Hydroxy-1,4-benzoquinone + NADH + H+ <=> Benzene-1,2,4-triol + NAD+ (R05399, EC 1.6.5.7). Catalysed by 2-hydroxy-1,4-benzoquinone reductase: BYI23_B013640.
2,4-Dichlorophenol <=> 3,5-Dichlorocatechol. 2,4-Dichlorophenol + Oxygen + NADPH + H+ <=> 3,5-Dichlorocatechol + NADP+ + H2O (R03997, EC 1.14.13.20). Catalysed by 2,4-dichlorophenol 6-monooxygenase: mhqA (BYI23_F000530), mhqA (BYI23_F000610).
Phenylacetaldehyde <=> Phenylacetic acid. Phenylacetaldehyde + NAD+ + H2O <=> Phenylacetic acid + NADH + H+ (R02536, EC 1.2.1.39). Catalysed by phenylacetaldehyde dehydrogenase: BYI23_B006070, BYI23_D012550.
Benzoylacetyl-CoA <=> Benzoyl-CoA. Benzoylacetyl-CoA + CoA <=> Benzoyl-CoA + Acetyl-CoA (R05506, EC 2.3.1.16). Catalysed by acetyl-CoA acyltransferase: BYI23_A003090.
3-(3-Hydroxyphenyl)propanoic acid <=> 3-(2,3-Dihydroxyphenyl)propanoate. 3-(3-Hydroxyphenyl)propanoic acid + Oxygen + NADH + H+ <=> 3-(2,3-Dihydroxyphenyl)propanoate + H2O + NAD+ (R06786, EC 1.14.13.127). Catalysed by 3-(3-hydroxy-phenyl)propionate hydroxylase: BYI23_B003840.
Phenylpropanoate <=> cis-3-(Carboxy-ethyl)-3,5-cyclo-hexadiene-1,2-diol. Phenylpropanoate + Oxygen + NADH + H+ <=> cis-3-(Carboxy-ethyl)-3,5-cyclo-hexadiene-1,2-diol + NAD+ (R06782, EC 1.14.12.19). Catalysed by 3-phenylpropionate/trans-cinnamate dioxygenase ferredoxin reductase component: BYI23_C011280, BYI23_D003200, BYI23_D004930, BYI23_D006370, BYI23_D012580, BYI23_D012650; 3-phenylpropionate/trans-cinnamate dioxygenase ferredoxin component: BYI23_C011400, BYI23_C013140, BYI23_D006380, BYI23_D006900.
4-Chlorophenol <=> 4-Chlorocatechol. 4-Chlorophenol + Oxygen + NADPH + H+ <=> 4-Chlorocatechol + NADP+ + H2O (R05441, EC 1.14.13.20). Catalysed by 2,4-dichlorophenol 6-monooxygenase: mhqA.
4-Chlorocatechol <=> 3-Chloro-cis,cis-muconate. 4-Chlorocatechol + Oxygen <=> 3-Chloro-cis,cis-muconate (R04258, EC 1.13.11.1). Catalysed by catechol 1,2-dioxygenase: BYI23_A013710, BYI23_C000510, BYI23_D002140.
Lactoyl-CoA <=> (S)-Lactate. Lactoyl-CoA + Acetate <=> (S)-Lactate + Acetyl-CoA (R05508, EC 2.8.3.1). Catalysed by propionate CoA-transferase: BYI23_B005560, BYI23_C000770, BYI23_C000780, BYI23_D000790, BYI23_D000830.
cis-2-Chloro-4-carboxymethylenebut-2-en-1,4-olide <=> 2-Chloromaleylacetate. cis-2-Chloro-4-carboxymethylenebut-2-en-1,4-olide + H2O <=> 2-Chloromaleylacetate (R05511, EC 3.1.1.45). Catalysed by carboxymethylenebutenolidase: BYI23_A020410, BYI23_A027440, BYI23_B011200, BYI23_D011270, BYI23_E002430.
trans-4-Carboxymethylenebut-2-en-4-olide <=> 2-Maleylacetate. trans-4-Carboxymethylenebut-2-en-4-olide + H2O <=> 2-Maleylacetate (R06838, EC 3.1.1.45). Catalysed by carboxymethylenebutenolidase: BYI23_A020410, BYI23_A027440, BYI23_B011200, BYI23_D011270, BYI23_E002430.
Urea-1-carboxylate <=> CO2. Urea-1-carboxylate + H2O <=> 2 CO2 + 2 Ammonia (R00005, EC 3.5.1.54). Catalysed by allophanate hydrolase: BYI23_C008290.
D-Mannonate <=> 2-Dehydro-3-deoxy-D-gluconate. D-Mannonate <=> 2-Dehydro-3-deoxy-D-gluconate + H2O (R05606, EC 4.2.1.8). Catalysed by mannonate dehydratase: BYI23_D000400.
Ferulate <=> Feruloyl-CoA. Ferulate + CoA + ATP <=> Feruloyl-CoA + Products of ATP breakdown (R05744, EC 6.2.1.34). Catalysed by trans-feruloyl-CoA synthase: BYI23_D012990.
N-Cyclohexylformamide <=> Cyclohexyl isocyanide. N-Cyclohexylformamide <=> Cyclohexyl isocyanide + H2O (R05771, EC 4.2.1.103). Catalysed by cyclohexyl-isocyanide hydratase: pfpI (BYI23_B003790).
(4S,7R)-4-Isopropenyl-7-methyl-2-oxo-oxepanone <=> (3S)-6-Hydroxy-3-isopropenyl-heptanoate. (4S,7R)-4-Isopropenyl-7-methyl-2-oxo-oxepanone + H2O <=> (3S)-6-Hydroxy-3-isopropenyl-heptanoate (R06392, EC 3.1.1.83). Catalysed by epsilon-lactone hydrolase: BYI23_A002810, BYI23_C010570.
2,5-Dichloro-carboxymethylenebut-2-en-4-olide <=> 2,5-Dichloro-4-oxohex-2-enedioate. 2,5-Dichloro-carboxymethylenebut-2-en-4-olide + H2O <=> 2,5-Dichloro-4-oxohex-2-enedioate (R06835, EC 3.1.1.45). Catalysed by carboxymethylenebutenolidase: BYI23_A020410, BYI23_A027440, BYI23_B011200, BYI23_D011270, BYI23_E002430.
2,5-Dichloro-4-oxohex-2-enedioate <=> 2-Chloro-3-oxoadipate. 2,5-Dichloro-4-oxohex-2-enedioate + 2 NADH + 2 H+ <=> 2-Chloro-3-oxoadipate + Hydrochloric acid + 2 NAD+ (R06848, EC 1.3.1.32). Catalysed by maleylacetate reductase: BYI23_C005030, BYI23_C010700, BYI23_D005690, BYI23_D015890, BYI23_E003800.
4-Hydroxyphenacyl alcohol <=> 4-Hydroxybenzoate. 4-Hydroxyphenacyl alcohol + Oxygen <=> 4-Hydroxybenzoate + Formate (R01305, EC 1.13.11.41). Catalysed by 2,4'-dihydroxyacetophenone dioxygenase: BYI23_B010080, BYI23_D008640, BYI23_D010530.
1-Hydroxymethylnaphthalene <=> 1-Naphthaldehyde. 1-Hydroxymethylnaphthalene + NAD+ <=> 1-Naphthaldehyde + NADH + H+ (R06917, EC 1.1.1.1). Catalysed by S-(hydroxymethyl)glutathione dehydrogenase / alcohol dehydrogenase: BYI23_A004960, BYI23_C000340, BYI23_C000650; alcohol dehydrogenase, propanol-preferring: BYI23_B006770.
(2-Naphthyl)methanol <=> 2-Naphthaldehyde. (2-Naphthyl)methanol + NAD+ <=> 2-Naphthaldehyde + NADH + H+ (R06927, EC 1.1.1.1). Catalysed by S-(hydroxymethyl)glutathione dehydrogenase / alcohol dehydrogenase: BYI23_A004960, BYI23_C000340, BYI23_C000650; alcohol dehydrogenase, propanol-preferring: BYI23_B006770.
Phenylacetonitrile <=> 2-Phenylacetamide. Phenylacetonitrile + H2O <=> 2-Phenylacetamide (R07854, EC 4.2.1.84). Catalysed by nitrile hydratase subunit alpha: BYI23_B008610; nitrile hydratase subunit beta: BYI23_B008600.
2-Phenylacetamide <=> Phenylacetic acid. 2-Phenylacetamide + H2O <=> Phenylacetic acid + Ammonia (R02540, EC 3.5.1.4). Catalysed by amidase: BYI23_A013850, BYI23_B005900, BYI23_C000410, BYI23_C001580, BYI23_C008760, BYI23_D000510, BYI23_D005290, BYI23_D005330, BYI23_D008000.
Phenylacetonitrile <=> Phenylacetic acid. Phenylacetonitrile + 2 H2O <=> Phenylacetic acid + Ammonia (R07855, EC 3.5.5.1). Catalysed by nitrilase: BYI23_B001250, BYI23_B001940.
(S)-Mandelate <=> alpha-Oxo-benzeneacetic acid. (S)-Mandelate + FMN <=> alpha-Oxo-benzeneacetic acid + Reduced FMN (R07664, EC 1.1.99.31). Catalysed by (S)-mandelate dehydrogenase: mdlB.
alpha-Oxo-benzeneacetic acid <=> Benzaldehyde. alpha-Oxo-benzeneacetic acid <=> Benzaldehyde + CO2 (R01764, EC 4.1.1.7). Catalysed by benzoylformate decarboxylase: BYI23_D002260.
Bromoxynil <=> 3,5-Dibromo-4-hydroxybenzamide. Bromoxynil + H2O <=> 3,5-Dibromo-4-hydroxybenzamide (R07780, EC 4.2.1.84). Catalysed by nitrile hydratase subunit alpha: BYI23_B008610; nitrile hydratase subunit beta: BYI23_B008600.
Benzonitrile <=> Benzoate. Benzonitrile + 2 H2O <=> Benzoate + Ammonia (R05591, EC 3.5.5.1). Catalysed by nitrilase: BYI23_B001250, BYI23_B001940.
Benzonitrile <=> Benzamide. Benzonitrile + H2O <=> Benzamide (R05596, EC 4.2.1.84). Catalysed by nitrile hydratase subunit alpha: BYI23_B008610; nitrile hydratase subunit beta: BYI23_B008600.
Benzamide <=> Benzoate. Benzamide + H2O <=> Benzoate + Ammonia (R05590, EC 3.5.1.4). Catalysed by amidase: BYI23_A013850, BYI23_B005900, BYI23_C000410, BYI23_C001580, BYI23_C008760, BYI23_D000510, BYI23_D005290, BYI23_D005330, BYI23_D008000.
Trinitrotoluene <=> 4-Hydroxylamino-2,6-dinitrotoluene. Trinitrotoluene + 2 NADPH + 2 H+ <=> 4-Hydroxylamino-2,6-dinitrotoluene + 2 NADP+ + H2O (R08014, EC 1.-.-.-). Catalysed by N-ethylmaleimide reductase: BYI23_A012950, BYI23_A027200, BYI23_C000350.
Trinitrotoluene <=> 4-Hydroxylamino-2,6-dinitrotoluene. Trinitrotoluene + 2 NADH + 2 H+ <=> 4-Hydroxylamino-2,6-dinitrotoluene + 2 NAD+ + H2O (R08017, EC 1.-.-.-). Catalysed by N-ethylmaleimide reductase: BYI23_A012950, BYI23_A027200, BYI23_C000350.
Trinitrotoluene <=> 2-Hydroxylamino-4,6-dinitrotoluene. Trinitrotoluene + 2 NADH + 2 H+ <=> 2-Hydroxylamino-4,6-dinitrotoluene + 2 NAD+ + H2O (R08042, EC 1.-.-.-). Catalysed by N-ethylmaleimide reductase: BYI23_A012950, BYI23_A027200, BYI23_C000350.
2-Fluorobenzoate <=> 2-Fluorocyclohexadiene-cis,cis-1,2-diol-1-carboxylate. 2-Fluorobenzoate + NADH + H+ + Oxygen <=> 2-Fluorocyclohexadiene-cis,cis-1,2-diol-1-carboxylate + NAD+ (R08100, EC 1.14.12.10). Catalysed by benzoate/toluate 1,2-dioxygenase subunit alpha: BYI23_D002150; benzoate/toluate 1,2-dioxygenase subunit beta: BYI23_D002160; benzoate/toluate 1,2-dioxygenase reductase component: BYI23_D002170.
2-Fluorobenzoate <=> 6-Fluorocyclohexadiene-cis,cis-1,2-diol-1-carboxylate. 2-Fluorobenzoate + NADH + H+ + Oxygen <=> 6-Fluorocyclohexadiene-cis,cis-1,2-diol-1-carboxylate + NAD+ (R08101, EC 1.14.12.10). Catalysed by benzoate/toluate 1,2-dioxygenase subunit alpha: BYI23_D002150; benzoate/toluate 1,2-dioxygenase subunit beta: BYI23_D002160; benzoate/toluate 1,2-dioxygenase reductase component: BYI23_D002170.
3-Fluorocatechol <=> 2-Fluoro-cis,cis-muconate. 3-Fluorocatechol + Oxygen <=> 2-Fluoro-cis,cis-muconate (R08114, EC 1.13.11.1). Catalysed by catechol 1,2-dioxygenase: BYI23_A013710, BYI23_C000510, BYI23_D002140.
5-Fluoromuconolactone <=> 2-Maleylacetate. 5-Fluoromuconolactone + H2O <=> 2-Maleylacetate + Hydrofluoric acid (R08120, EC 3.1.1.45). Catalysed by carboxymethylenebutenolidase: BYI23_A020410, BYI23_A027440, BYI23_B011200, BYI23_D011270, BYI23_E002430.
4-Fluorocatechol <=> 3-Fluoro-cis,cis-muconate. 4-Fluorocatechol + Oxygen <=> 3-Fluoro-cis,cis-muconate (R08115, EC 1.13.11.1). Catalysed by catechol 1,2-dioxygenase: BYI23_A013710, BYI23_C000510, BYI23_D002140.
3-Fluoro-cis,cis-muconate <=> 4-Fluoromuconolactone (R08116, EC 5.5.1.1). Catalysed by muconate cycloisomerase: BYI23_A013730, BYI23_D002120.
4-Fluoromuconolactone <=> 2-Maleylacetate. 4-Fluoromuconolactone + H2O <=> 2-Maleylacetate + Hydrofluoric acid (R08121, EC 3.1.1.45). Catalysed by carboxymethylenebutenolidase: BYI23_A020410, BYI23_A027440, BYI23_B011200, BYI23_D011270, BYI23_E002430.
3-Fluorobenzoate <=> 3-Fluorocyclohexadiene-cis,cis-1,2-diol-1-carboxylate. 3-Fluorobenzoate + NADH + Oxygen + H+ <=> 3-Fluorocyclohexadiene-cis,cis-1,2-diol-1-carboxylate + NAD+ (R08108, EC 1.14.12.10). Catalysed by benzoate/toluate 1,2-dioxygenase subunit alpha: BYI23_D002150; benzoate/toluate 1,2-dioxygenase subunit beta: BYI23_D002160; benzoate/toluate 1,2-dioxygenase reductase component: BYI23_D002170.
3-Fluorocyclohexadiene-cis,cis-1,2-diol-1-carboxylate <=> 3-Fluorocatechol. 3-Fluorocyclohexadiene-cis,cis-1,2-diol-1-carboxylate + NAD+ <=> 3-Fluorocatechol + NADH + CO2 + H+ (R08111, EC 1.3.1.25). Catalysed by dihydroxycyclohexadiene carboxylate dehydrogenase: BYI23_D002180.
3-Fluorobenzoate <=> 5-Fluorocyclohexadiene-cis,cis-1,2-diol-1-carboxylate. 3-Fluorobenzoate + NADH + H+ + Oxygen <=> 5-Fluorocyclohexadiene-cis,cis-1,2-diol-1-carboxylate + NAD+ (R08109, EC 1.14.12.10). Catalysed by benzoate/toluate 1,2-dioxygenase subunit alpha: BYI23_D002150; benzoate/toluate 1,2-dioxygenase subunit beta: BYI23_D002160; benzoate/toluate 1,2-dioxygenase reductase component: BYI23_D002170.
5-Fluorocyclohexadiene-cis,cis-1,2-diol-1-carboxylate <=> 4-Fluorocatechol. 5-Fluorocyclohexadiene-cis,cis-1,2-diol-1-carboxylate + NAD+ <=> 4-Fluorocatechol + NADH + CO2 + H+ (R08112, EC 1.3.1.25). Catalysed by dihydroxycyclohexadiene carboxylate dehydrogenase: BYI23_D002180.
4-Fluorobenzoate <=> 4-Fluorocyclohexadiene-cis,cis-1,2-diol-1-carboxylate. 4-Fluorobenzoate + NADH + H+ + Oxygen <=> 4-Fluorocyclohexadiene-cis,cis-1,2-diol-1-carboxylate + NAD+ (R08110, EC 1.14.12.10). Catalysed by benzoate/toluate 1,2-dioxygenase subunit alpha: BYI23_D002150; benzoate/toluate 1,2-dioxygenase subunit beta: BYI23_D002160; benzoate/toluate 1,2-dioxygenase reductase component: BYI23_D002170.
4-Fluorocyclohexadiene-cis,cis-1,2-diol-1-carboxylate <=> 4-Fluorocatechol. 4-Fluorocyclohexadiene-cis,cis-1,2-diol-1-carboxylate + NAD+ <=> 4-Fluorocatechol + NADH + CO2 + H+ (R08113, EC 1.3.1.25). Catalysed by dihydroxycyclohexadiene carboxylate dehydrogenase: BYI23_D002180.
L-Fucose <=> L-Fucono-1,5-lactone. L-Fucose + NAD+ <=> L-Fucono-1,5-lactone + NADH + H+ (R08926, EC 1.1.1.122). Catalysed by D-threo-aldose 1-dehydrogenase: BYI23_B012990, BYI23_C013040.
L-Fucono-1,5-lactone <=> L-Fuconate. L-Fucono-1,5-lactone + H2O <=> L-Fuconate (R10689, EC 3.1.1.120). Catalysed by L-fucono-1,5-lactonase: BYI23_B012980.
L-Fuconate <=> 2-Dehydro-3-deoxy-L-fuconate. L-Fuconate <=> 2-Dehydro-3-deoxy-L-fuconate + H2O (R03688, EC 4.2.1.68). Catalysed by L-fuconate dehydratase: BYI23_B003400.
2-Dehydro-3-deoxy-L-fuconate <=> 2,4-Diketo-3-deoxy-L-fuconate. 2-Dehydro-3-deoxy-L-fuconate + NAD+ <=> 2,4-Diketo-3-deoxy-L-fuconate + NADH + H+ (R10690, EC 1.1.1.434). Catalysed by 2-dehydro-3-deoxy-L-fuconate 4-dehydrogenase: BYI23_B012970.
Tetrachlorocatechol <=> Tetrachloro-cis,cis-muconate. Tetrachlorocatechol + Oxygen <=> Tetrachloro-cis,cis-muconate (R09134, EC 1.13.11.1). Catalysed by catechol 1,2-dioxygenase: BYI23_A013710, BYI23_C000510, BYI23_D002140.
2,3,5-Trichlorodienelactone <=> 2,3,5-Trichloromaleylacetate. 2,3,5-Trichlorodienelactone + H2O <=> 2,3,5-Trichloromaleylacetate (R09136, EC 3.1.1.45). Catalysed by carboxymethylenebutenolidase: BYI23_A020410, BYI23_A027440, BYI23_B011200, BYI23_D011270, BYI23_E002430.
2,3,5-Trichloromaleylacetate <=> 2,4-Dichloro-3-oxoadipate. 2,3,5-Trichloromaleylacetate + 2 NADH + 2 H+ <=> 2,4-Dichloro-3-oxoadipate + 2 NAD+ + Hydrochloric acid (R09137, EC 1.3.1.32). Catalysed by maleylacetate reductase: BYI23_C005030, BYI23_C010700, BYI23_D005690, BYI23_D015890, BYI23_E003800.
2,3,5-Trichloromaleylacetate <=> 2,4-Dichloro-3-oxoadipate. 2,3,5-Trichloromaleylacetate + 2 NADPH + 2 H+ <=> 2,4-Dichloro-3-oxoadipate + 2 NADP+ + Hydrochloric acid (R09138, EC 1.3.1.32). Catalysed by maleylacetate reductase: BYI23_C005030, BYI23_C010700, BYI23_D005690, BYI23_D015890, BYI23_E003800.
3-Chloro-2-methyldienelactone <=> 3-Chloro-2-methylmaleylacetate. 3-Chloro-2-methyldienelactone + H2O <=> 3-Chloro-2-methylmaleylacetate (R09220, EC 3.1.1.45). Catalysed by carboxymethylenebutenolidase: BYI23_A020410, BYI23_A027440, BYI23_B011200, BYI23_D011270, BYI23_E002430.
2-Chloro-5-methyl-cis-dienelactone <=> 2-Chloro-5-methylmaleylacetate. 2-Chloro-5-methyl-cis-dienelactone + H2O <=> 2-Chloro-5-methylmaleylacetate (R09222, EC 3.1.1.45). Catalysed by carboxymethylenebutenolidase: BYI23_A020410, BYI23_A027440, BYI23_B011200, BYI23_D011270, BYI23_E002430.
2-Chloro-5-methylmaleylacetate <=> 5-Methylmaleylacetate. 2-Chloro-5-methylmaleylacetate + NADH + H+ <=> 5-Methylmaleylacetate + NAD+ + Hydrochloric acid (R09223, EC 1.3.1.32). Catalysed by maleylacetate reductase: BYI23_C005030, BYI23_C010700, BYI23_D005690, BYI23_D015890, BYI23_E003800.
5-Methylmaleylacetate <=> 2-Methyl-3-oxoadipate. 5-Methylmaleylacetate + NADH + H+ <=> 2-Methyl-3-oxoadipate + NAD+ (R09224, EC 1.3.1.32). Catalysed by maleylacetate reductase: BYI23_C005030, BYI23_C010700, BYI23_D005690, BYI23_D015890, BYI23_E003800.
Gallate <=> (1E)-4-Oxobut-1-ene-1,2,4-tricarboxylate. Gallate + Oxygen <=> (1E)-4-Oxobut-1-ene-1,2,4-tricarboxylate (R09565, EC 1.13.11.57). Catalysed by gallate dioxygenase: BYI23_D009710.
5,5'-Dehydrodivanillate <=> 2,2',3-Trihydroxy-3'-methoxy-5,5'-dicarboxybiphenyl. 5,5'-Dehydrodivanillate + Oxygen + NADPH + H+ <=> 2,2',3-Trihydroxy-3'-methoxy-5,5'-dicarboxybiphenyl + NADP+ + H2O + Formaldehyde (R09275). Catalysed by 5,5'-dehydrodivanillate O-demethylase oxygenase subunit: BYI23_D008150, BYI23_D008360.
Ethanol <=> Acetaldehyde. Ethanol + Ubiquinone <=> Acetaldehyde + Ubiquinol (R09479, EC 1.1.5.5). Catalysed by alcohol dehydrogenase (quinone), cytochrome c subunit: BYI23_D008040.
Methanesulfonic acid <=> Sulfite. Methanesulfonic acid + NADH + H+ + Oxygen <=> Formaldehyde + NAD+ + Sulfite + H2O (R09513, EC 1.14.13.111). Catalysed by toluene monooxygenase electron transfer component: BYI23_D008210.
1D-chiro-Inositol <=> 1-Keto-D-chiro-inositol. 1D-chiro-Inositol + NAD+ <=> 1-Keto-D-chiro-inositol + NADH + H+ (R09951, EC 1.1.1.369). Catalysed by myo-inositol 2-dehydrogenase / D-chiro-inositol 1-dehydrogenase: BYI23_A018160, BYI23_A018170.
Methanesulfonic acid <=> Sulfite. Methanesulfonic acid + Reduced FMN + Oxygen <=> FMN + Sulfite + H2O + Formaldehyde (R10206, EC 1.14.14.34, 1.14.14.5). Catalysed by FMN reductase: BYI23_C009630, BYI23_D004810; alkanesulfonate monooxygenase: BYI23_B002060, BYI23_D001970, BYI23_D004720.
Furfural <=> 2-Furoate. Furfural + H2O + Oxygen <=> 2-Furoate + Hydrogen peroxide (R10212). Catalysed by 5-(hydroxymethyl)furfural/furfural oxidase: BYI23_C009090.
2-Furoate <=> 2-Furoyl-CoA. ATP + 2-Furoate + CoA <=> AMP + Diphosphate + 2-Furoyl-CoA (R02986, EC 6.2.1.31). Catalysed by 2-furoate---CoA ligase: BYI23_A013010.
2-Furoyl-CoA <=> S-(5-Hydroxy-2-furoyl)-CoA. 2-Furoyl-CoA + Acceptor + H2O <=> S-(5-Hydroxy-2-furoyl)-CoA + Reduced acceptor (R02987, EC 1.3.99.8). Catalysed by 2-furoyl-CoA dehydrogenase large subunit: BYI23_A013040; 2-furoyl-CoA dehydrogenase FAD binding subunit: BYI23_A013030; 2-furoyl-CoA dehydrogenase 2Fe-2S iron sulfur subunit: BYI23_A013020.
2-Oxoglutaryl-CoA <=> 2-Oxoglutarate. 2-Oxoglutaryl-CoA + H2O <=> 2-Oxoglutarate + CoA (R10210). Catalysed by 2-oxoglutaroyl-CoA hydrolase: BYI23_A013060.
L-Rhamnose <=> L-Rhamnono-1,4-lactone. L-Rhamnose + NADP+ <=> L-Rhamnono-1,4-lactone + NADPH + H+ (R10788, EC 1.1.1.377, 1.1.1.378). Catalysed by L-rhamnose 1-dehydrogenase: BYI23_B007530.
5-Hydroxymethyl-2-furaldehyde <=> 2,5-Furandicarboxylate. 5-Hydroxymethyl-2-furaldehyde + 3 Oxygen + 2 H2O <=> 2,5-Furandicarboxylate + 3 Hydrogen peroxide (R10858, EC 1.1.3.47). Catalysed by 5-(hydroxymethyl)furfural/furfural oxidase: BYI23_C009090.
L-Rhamnose <=> L-Rhamnono-1,4-lactone. L-Rhamnose + NAD+ <=> L-Rhamnono-1,4-lactone + NADH + H+ (R10995, EC 1.1.1.378). Catalysed by L-rhamnose 1-dehydrogenase: BYI23_B007530.
2,4-Dimethylphenol <=> 4-Hydroxy-3-methylbenzaldehyde. 2,4-Dimethylphenol + 4 Oxidized azurin + H2O <=> 4-Hydroxy-3-methylbenzaldehyde + 4 Reduced azurin + 4 H+ (R11194, EC 1.17.9.1). Catalysed by 4-cresol dehydrogenase (hydroxylating) flavoprotein subunit: pchF.
Oxamate <=> Ammonia + Oxalate. Oxamate + H2O <=> Oxalate + Ammonia (R11617, EC 3.5.1.126). Catalysed by oxamate amidohydrolase: BYI23_C001480, BYI23_C004060.
3,24-Dioxocholest-4-en-26-oyl-CoA <=> 3-Oxochol-4-en-24-oyl-CoA. 3,24-Dioxocholest-4-en-26-oyl-CoA + CoA <=> 3-Oxochol-4-en-24-oyl-CoA + Propanoyl-CoA (R13467, EC 2.3.1.16). Catalysed by acetyl-CoA acyltransferase: BYI23_A003090.
3,22-Dioxochol-4-en-24-oyl-CoA <=> 3-Oxopregnene-20-carboxyl-CoA. 3,22-Dioxochol-4-en-24-oyl-CoA + CoA <=> 3-Oxopregnene-20-carboxyl-CoA + Acetyl-CoA (R13471, EC 2.3.1.16). Catalysed by acetyl-CoA acyltransferase: BYI23_A003090.
3-[(3aS,4S,5R,7aS)-5-Hydroxy-7a-methyl-1-oxooctahydro-1H-inden-4-yl]-3-oxopropanoyl-CoA <=> (3aS,4S,5R,7aS)-5-Hydroxy-7a-methyl-1-oxooctahydro-1H-indene-4-carboxyl-CoA + Acetyl-CoA. 3-[(3aS,4S,5R,7aS)-5-Hydroxy-7a-methyl-1-oxooctahydro-1H-inden-4-yl]-3-oxopropanoyl-CoA + CoA <=> (3aS,4S,5R,7aS)-5-Hydroxy-7a-methyl-1-oxooctahydro-1H-indene-4-carboxyl-CoA + Acetyl-CoA (R13479, EC 2.3.1.16). Catalysed by acetyl-CoA acyltransferase: BYI23_A003090.
9-Carboxy-6-methyl-3,7-dioxononanoyl-CoA <=> 7-Carboxy-4-methyl-5-oxoheptanoyl-CoA. 9-Carboxy-6-methyl-3,7-dioxononanoyl-CoA + CoA <=> 7-Carboxy-4-methyl-5-oxoheptanoyl-CoA + Acetyl-CoA (R13483, EC 2.3.1.16). Catalysed by acetyl-CoA acyltransferase: BYI23_A003090.
Guanidine <=> Carboxyguanidine. ATP + Guanidine + HCO3- <=> ADP + Orthophosphate + Carboxyguanidine (R13626, EC 6.3.4.26). Catalysed by urea/guanidine carboxylase: BYI23_C008280.

Other genes on the map
rbsD_fucU (BYI23_B004450): RbsD or FucU transport [K02431; EC 5.1.3.29]
rbsD (BYI23_C012190): RbsD or FucU transport [K02431; EC 5.1.3.29]
BYI23_A016510: ferredoxin, 2Fe-2S type, ISC system [K04755]
BYI23_D003190: ferredoxin [K04755]
BYI23_D012590: Ferredoxin [K04755]
BYI23_C003040: hypothetical protein [K16256]
BYI23_C003030: von Willebrand factor [K16257]
mxaL (BYI23_C003010): putative MxaL-like protein [K16258, K16259]
mxaL (BYI23_C003020): putative MxaL-like protein [K16258]

Modules complete in this genome
Pentose phosphate pathway (Pentose phosphate cycle) (M00004)
Pentose phosphate pathway, oxidative phase, glucose-6P => ribulose-5P (M00006)
Pentose phosphate pathway, non-oxidative phase, fructose-6P => ribose-5P (M00007)
Entner-Doudoroff pathway, glucose-6P => glyceraldehyde-3P + pyruvate (M00008)
Benzene degradation, benzene => catechol (M00548)
Dissimilatory nitrate reduction, nitrate => ammonia (M00530)
Benzoate degradation, benzoate => catechol / methylbenzoate => methylcatechol (M00551)
Catechol ortho-cleavage, catechol => 3-oxoadipate (M00568)
Phosphate acetyltransferase-acetate kinase pathway, acetyl-CoA => acetate (M00579)
CAM (Crassulacean acid metabolism), dark (M00168)
Phthalate degradation, phthalate => protocatechuate (M00623)
Reductive pentose phosphate cycle (Calvin cycle) (M00165)
Ectoine degradation, ectoine => aspartate (M00919)
Methylcitrate cycle (M00982)
